Riboflavin metabolism in Lacticaseibacillus rhamnosus GG
Subsystem of 568703.30 (emmamglass/ProbioticsAndWomensHealth), a genome-scale metabolic model of Lacticaseibacillus rhamnosus GG. It holds 5 reactions and 14 genes.
The model file names no subsystems; reactions are grouped by the subsystem or pathway that their identifiers have in BiGG, VMH, KEGG or MetaCyc, so a group may be only a fragment of its pathway.
Gene identifiers with a prefix, such as ebf:D782_2968, appear to be sequence matches in KEGG and can belong to other species.

1. 5-amino-6-(5-phosphoribitylamino)uracil phosphatase (rxn31834_c), EC 3.1.3.-, 3.1.3.104
   5-Amino-6--5-phosphoribitylaminouracil + H2O -> 4--1-D-Ribitylamino-5-aminouracil + Phosphate  (cytosol)
   Genes: ebf:D782_2968 or bha:BH0497 or tap:GZ22_16175 or ble:BleG1_2559 or bson:S101395_03640 or erm:EYR00_04730 or lcv:FBA2_05140 or tap:GZ22_01095 or vne:CFK40_16700

2. GTP 7,8-8,9-dihydrolase (diphosphate-forming) (rxn32287_c), EC 3.5.4.25
   3 H2O + GTP -> 2,5-Diamino-6-(5'-phosphoribosylamino)-4-pyrimidineone + PPi + Formate + 3 H+  (cytosol)
   Genes: arn:CGK93_10245

3. ATP:riboflavin 5'-phosphotransferase (rxn32424_c), EC 2.7.1.26
   ATP + Riboflavin <-> ADP + FMN  (cytosol)
   Genes: sbr:SY1_23010 or clo:HMPREF0868_0253 or lrh:LGG_01608

4. ATP:FMN adenylyltransferase (rxn33129_c), EC 2.7.7.2
   ATP + FMN -> PPi + FAD  (cytosol)
   Genes: sbr:SY1_23010 or clo:HMPREF0868_0253 or lrh:LGG_01608

5. Fmn Hydrolase (rxn38689_c), EC 3.1.3.-, 3.1.3.102, 3.1.3.2
   H2O + FMN -> Phosphate + H+ + Riboflavin  (cytosol)
   Genes: ebf:D782_2968 or tsc:TSC_c21500 or erm:EYR00_04730

Genes: sbr:SY1_23010, clo:HMPREF0868_0253, lrh:LGG_01608, ebf:D782_2968, bha:BH0497, tap:GZ22_16175, ble:BleG1_2559, bson:S101395_03640, erm:EYR00_04730, lcv:FBA2_05140, tap:GZ22_01095, vne:CFK40_16700, tsc:TSC_c21500, arn:CGK93_10245